# Fatty acid metabolism - Lactiplantibacillus argentoratensis
KEGG pathway larg01212
Organism: Lactiplantibacillus argentoratensis (Prokaryotes > Bacteria > Bacilli > Lactiplantibacillus)
Genes are placed on KEGG's reference pathway by orthology. The organism may not use every step.
Class: Pathway map

[Fatty acid biosynthesis, elongation (module M00083, complete in this genome)]
Step 1: Acetyl-[acyl-carrier protein] + Malonyl-[acyl-carrier protein] => Acetoacetyl-[acp]. Acetyl-[acyl-carrier protein] + Malonyl-[acyl-carrier protein] <=> Acetoacetyl-[acp] + CO2 + Acyl-carrier protein (R04355, EC 2.3.1.179). Catalysed by 3-oxoacyl-[acyl-carrier-protein] synthase II: fabF (LPA65_06675).
Step 2: Acetoacetyl-[acp] => (3R)-3-Hydroxybutanoyl-[acyl-carrier protein]. (3R)-3-Hydroxybutanoyl-[acyl-carrier protein] + NADP+ <=> Acetoacetyl-[acp] + NADPH + H+ (R04533, EC 1.1.1.100). Catalysed by 3-oxoacyl-[acyl-carrier protein] reductase: LPA65_00705, LPA65_06670, LPA65_11950.
Step 3: (3R)-3-Hydroxybutanoyl-[acyl-carrier protein] => But-2-enoyl-[acyl-carrier protein]. (3R)-3-Hydroxybutanoyl-[acyl-carrier protein] <=> But-2-enoyl-[acyl-carrier protein] + H2O (R04428, EC 4.2.1.59). Catalysed by 3-hydroxyacyl-[acyl-carrier-protein] dehydratase: fabZ (LPA65_06650), LPA65_06685.
Step 4: But-2-enoyl-[acyl-carrier protein] => Butyryl-[acp]. Butyryl-[acp] + NAD+ <=> But-2-enoyl-[acyl-carrier protein] + NADH + H+ (R04429, EC 1.3.1.9). Catalysed by enoyl-[acyl-carrier protein] reductase I: fabI (LPA65_06705); enoyl-[acyl-carrier protein] reductase II: LPA65_03650. Alternatively: Butyryl-[acp] + NADP+ <=> But-2-enoyl-[acyl-carrier protein] + NADPH + H+ (R04430, EC 1.3.1.10). Catalysed by enoyl-[acyl-carrier protein] reductase I: fabI.
Step 5: Butyryl-[acp] + Malonyl-[acyl-carrier protein] => 3-Oxohexanoyl-[acp]. Butyryl-[acp] + Malonyl-[acyl-carrier protein] <=> 3-Oxohexanoyl-[acp] + CO2 + Acyl-carrier protein (R04952, EC 2.3.1.179). Catalysed by 3-oxoacyl-[acyl-carrier-protein] synthase II: fabF.
Step 6: 3-Oxohexanoyl-[acp] => (3R)-3-Hydroxyhexanoyl-[acyl-carrier protein]. (3R)-3-Hydroxyhexanoyl-[acyl-carrier protein] + NADP+ <=> 3-Oxohexanoyl-[acp] + NADPH + H+ (R04953, EC 1.1.1.100). Catalysed by 3-oxoacyl-[acyl-carrier protein] reductase: LPA65_00705, LPA65_06670, LPA65_11950.
Step 7: (3R)-3-Hydroxyhexanoyl-[acyl-carrier protein] => trans-Hex-2-enoyl-[acp]. (3R)-3-Hydroxyhexanoyl-[acyl-carrier protein] <=> trans-Hex-2-enoyl-[acp] + H2O (R04954, EC 4.2.1.59). Catalysed by 3-hydroxyacyl-[acyl-carrier-protein] dehydratase: fabZ, LPA65_06685.
Step 8: trans-Hex-2-enoyl-[acp] => Hexanoyl-[acp]. Hexanoyl-[acp] + NAD+ <=> trans-Hex-2-enoyl-[acp] + NADH + H+ (R04955, EC 1.3.1.9). Catalysed by enoyl-[acyl-carrier protein] reductase I: fabI; enoyl-[acyl-carrier protein] reductase II: LPA65_03650. Alternatively: Hexanoyl-[acp] + NADP+ <=> trans-Hex-2-enoyl-[acp] + NADPH + H+ (R04956, EC 1.3.1.10). Catalysed by enoyl-[acyl-carrier protein] reductase I: fabI.
Step 9: Hexanoyl-[acp] + Malonyl-[acyl-carrier protein] => 3-Oxooctanoyl-[acp]. Hexanoyl-[acp] + Malonyl-[acyl-carrier protein] <=> 3-Oxooctanoyl-[acp] + CO2 + Acyl-carrier protein (R04957, EC 2.3.1.179). Catalysed by 3-oxoacyl-[acyl-carrier-protein] synthase II: fabF.
Step 10: 3-Oxooctanoyl-[acp] => (3R)-3-Hydroxyoctanoyl-[acyl-carrier protein]. (3R)-3-Hydroxyoctanoyl-[acyl-carrier protein] + NADP+ <=> 3-Oxooctanoyl-[acp] + NADPH + H+ (R04536, EC 1.1.1.100). Catalysed by 3-oxoacyl-[acyl-carrier protein] reductase: LPA65_00705, LPA65_06670, LPA65_11950.
Step 11: (3R)-3-Hydroxyoctanoyl-[acyl-carrier protein] => trans-Oct-2-enoyl-[acp]. (3R)-3-Hydroxyoctanoyl-[acyl-carrier protein] <=> trans-Oct-2-enoyl-[acp] + H2O (R04537, EC 4.2.1.59). Catalysed by 3-hydroxyacyl-[acyl-carrier-protein] dehydratase: fabZ, LPA65_06685.
Step 12: trans-Oct-2-enoyl-[acp] => Octanoyl-[acp]. Octanoyl-[acp] + NAD+ <=> trans-Oct-2-enoyl-[acp] + NADH + H+ (R04958, EC 1.3.1.9). Catalysed by enoyl-[acyl-carrier protein] reductase I: fabI; enoyl-[acyl-carrier protein] reductase II: LPA65_03650. Alternatively: Octanoyl-[acp] + NADP+ <=> trans-Oct-2-enoyl-[acp] + NADPH + H+ (R04959, EC 1.3.1.10). Catalysed by enoyl-[acyl-carrier protein] reductase I: fabI.
Step 13: Octanoyl-[acp] + Malonyl-[acyl-carrier protein] => 3-Oxodecanoyl-[acp]. Octanoyl-[acp] + Malonyl-[acyl-carrier protein] <=> 3-Oxodecanoyl-[acp] + CO2 + Acyl-carrier protein (R04960, EC 2.3.1.179). Catalysed by 3-oxoacyl-[acyl-carrier-protein] synthase II: fabF.
Step 14: 3-Oxodecanoyl-[acp] => (3R)-3-Hydroxydecanoyl-[acyl-carrier protein]. (3R)-3-Hydroxydecanoyl-[acyl-carrier protein] + NADP+ <=> 3-Oxodecanoyl-[acp] + NADPH (R04534, EC 1.1.1.100). Catalysed by 3-oxoacyl-[acyl-carrier protein] reductase: LPA65_00705, LPA65_06670, LPA65_11950.
Step 15: (3R)-3-Hydroxydecanoyl-[acyl-carrier protein] => trans-Dec-2-enoyl-[acp]. (3R)-3-Hydroxydecanoyl-[acyl-carrier protein] <=> trans-Dec-2-enoyl-[acp] + H2O (R04535, EC 4.2.1.59). Catalysed by 3-hydroxyacyl-[acyl-carrier-protein] dehydratase: fabZ, LPA65_06685.
Step 16: trans-Dec-2-enoyl-[acp] => Decanoyl-[acp]. Decanoyl-[acp] + NAD+ <=> trans-Dec-2-enoyl-[acp] + NADH + H+ (R04961, EC 1.3.1.9). Catalysed by enoyl-[acyl-carrier protein] reductase I: fabI; enoyl-[acyl-carrier protein] reductase II: LPA65_03650. Alternatively: Decanoyl-[acp] + NADP+ <=> trans-Dec-2-enoyl-[acp] + NADPH + H+ (R04962, EC 1.3.1.10). Catalysed by enoyl-[acyl-carrier protein] reductase I: fabI.
Step 17: Decanoyl-[acp] + Malonyl-[acyl-carrier protein] => 3-Oxododecanoyl-[acp]. Decanoyl-[acp] + Malonyl-[acyl-carrier protein] <=> 3-Oxododecanoyl-[acp] + CO2 + Acyl-carrier protein (R04963, EC 2.3.1.179). Catalysed by 3-oxoacyl-[acyl-carrier-protein] synthase II: fabF.
Step 18: 3-Oxododecanoyl-[acp] => (3R)-3-Hydroxydodecanoyl-[acyl-carrier protein]. (3R)-3-Hydroxydodecanoyl-[acyl-carrier protein] + NADP+ <=> 3-Oxododecanoyl-[acp] + NADPH + H+ (R04964, EC 1.1.1.100). Catalysed by 3-oxoacyl-[acyl-carrier protein] reductase: LPA65_00705, LPA65_06670, LPA65_11950.
Step 19: (3R)-3-Hydroxydodecanoyl-[acyl-carrier protein] => trans-Dodec-2-enoyl-[acp]. (3R)-3-Hydroxydodecanoyl-[acyl-carrier protein] <=> trans-Dodec-2-enoyl-[acp] + H2O (R04965, EC 4.2.1.59). Catalysed by 3-hydroxyacyl-[acyl-carrier-protein] dehydratase: fabZ, LPA65_06685.
Step 20: trans-Dodec-2-enoyl-[acp] => Dodecanoyl-[acyl-carrier protein]. Dodecanoyl-[acyl-carrier protein] + NAD+ <=> trans-Dodec-2-enoyl-[acp] + NADH + H+ (R04724, EC 1.3.1.9). Catalysed by enoyl-[acyl-carrier protein] reductase I: fabI; enoyl-[acyl-carrier protein] reductase II: LPA65_03650. Alternatively: Dodecanoyl-[acyl-carrier protein] + NADP+ <=> trans-Dodec-2-enoyl-[acp] + NADPH + H+ (R04725, EC 1.3.1.10). Catalysed by enoyl-[acyl-carrier protein] reductase I: fabI.
Step 21: Dodecanoyl-[acyl-carrier protein] + Malonyl-[acyl-carrier protein] => 3-Oxotetradecanoyl-[acp]. Dodecanoyl-[acyl-carrier protein] + Malonyl-[acyl-carrier protein] <=> 3-Oxotetradecanoyl-[acp] + CO2 + Acyl-carrier protein (R04726, EC 2.3.1.179). Catalysed by 3-oxoacyl-[acyl-carrier-protein] synthase II: fabF.
Step 22: 3-Oxotetradecanoyl-[acp] => (3R)-3-Hydroxytetradecanoyl-[acyl-carrier protein]. (3R)-3-Hydroxytetradecanoyl-[acyl-carrier protein] + NADP+ <=> 3-Oxotetradecanoyl-[acp] + NADPH + H+ (R04566, EC 1.1.1.100). Catalysed by 3-oxoacyl-[acyl-carrier protein] reductase: LPA65_00705, LPA65_06670, LPA65_11950.
Step 23: (3R)-3-Hydroxytetradecanoyl-[acyl-carrier protein] => trans-Tetradec-2-enoyl-[acp]. (3R)-3-Hydroxytetradecanoyl-[acyl-carrier protein] <=> trans-Tetradec-2-enoyl-[acp] + H2O (R04568, EC 4.2.1.59). Catalysed by 3-hydroxyacyl-[acyl-carrier-protein] dehydratase: fabZ, LPA65_06685.
Step 24: trans-Tetradec-2-enoyl-[acp] => Tetradecanoyl-[acp]. Tetradecanoyl-[acp] + NAD+ <=> trans-Tetradec-2-enoyl-[acp] + NADH + H+ (R04966, EC 1.3.1.9). Catalysed by enoyl-[acyl-carrier protein] reductase I: fabI; enoyl-[acyl-carrier protein] reductase II: LPA65_03650. Alternatively: Tetradecanoyl-[acp] + NADP+ <=> trans-Tetradec-2-enoyl-[acp] + NADPH + H+ (R04967, EC 1.3.1.10). Catalysed by enoyl-[acyl-carrier protein] reductase I: fabI.
Step 25: Tetradecanoyl-[acp] + Malonyl-[acyl-carrier protein] => 3-Oxohexadecanoyl-[acp]. Tetradecanoyl-[acp] + Malonyl-[acyl-carrier protein] <=> 3-Oxohexadecanoyl-[acp] + CO2 + Acyl-carrier protein (R04968, EC 2.3.1.179). Catalysed by 3-oxoacyl-[acyl-carrier-protein] synthase II: fabF.
Step 26: 3-Oxohexadecanoyl-[acp] => (3R)-3-Hydroxypalmitoyl-[acyl-carrier protein]. (3R)-3-Hydroxypalmitoyl-[acyl-carrier protein] + NADP+ <=> 3-Oxohexadecanoyl-[acp] + NADPH + H+ (R04543, EC 1.1.1.100). Catalysed by 3-oxoacyl-[acyl-carrier protein] reductase: LPA65_00705, LPA65_06670, LPA65_11950.
Step 27: (3R)-3-Hydroxypalmitoyl-[acyl-carrier protein] => trans-Hexadec-2-enoyl-[acp]. (3R)-3-Hydroxypalmitoyl-[acyl-carrier protein] <=> trans-Hexadec-2-enoyl-[acp] + H2O (R04544, EC 4.2.1.59). Catalysed by 3-hydroxyacyl-[acyl-carrier-protein] dehydratase: fabZ, LPA65_06685.
Step 28: trans-Hexadec-2-enoyl-[acp] => Hexadecanoyl-[acp]. Hexadecanoyl-[acp] + NAD+ <=> trans-Hexadec-2-enoyl-[acp] + NADH + H+ (R04969, EC 1.3.1.9). Catalysed by enoyl-[acyl-carrier protein] reductase I: fabI; enoyl-[acyl-carrier protein] reductase II: LPA65_03650. Alternatively: Hexadecanoyl-[acp] + NADP+ <=> trans-Hexadec-2-enoyl-[acp] + NADPH + H+ (R04970, EC 1.3.1.10). Catalysed by enoyl-[acyl-carrier protein] reductase I: fabI.

[Fatty acid biosynthesis, initiation (module M00082, complete in this genome)]
Step 1: Acetyl-CoA => Malonyl-CoA. ATP + Acetyl-CoA + HCO3- <=> ADP + Orthophosphate + Malonyl-CoA (R00742, EC 6.4.1.2). Catalysed by acetyl-CoA carboxylase, biotin carboxylase subunit: LPA65_02550, LPA65_06690; acetyl-CoA carboxylase carboxyl transferase subunit alpha: LPA65_02560, LPA65_06700; acetyl-CoA carboxylase carboxyl transferase subunit beta: LPA65_02555, LPA65_06695; acetyl-CoA carboxylase biotin carboxyl carrier protein: LPA65_01620, LPA65_02545, LPA65_06680.
Step 2: Malonyl-CoA => Malonyl-[acyl-carrier protein]. Malonyl-CoA + Acyl-carrier protein <=> CoA + Malonyl-[acyl-carrier protein] (R01626, EC 2.3.1.39). Catalysed by [acyl-carrier-protein] S-malonyltransferase: LPA65_06665.
Step 3: From the substrate of step 1: Acetyl-CoA => Acetyl-[acyl-carrier protein]. Reaction R01624. No gene is listed for this step.
Step 4: Acetyl-[acyl-carrier protein] + Malonyl-[acyl-carrier protein] => Acetoacetyl-[acp]. Reaction R04355 (fabF), as in step 1 of module M00083.
Alternative to steps 3-4: Acetyl-CoA + Malonyl-[acyl-carrier protein] => Acetoacetyl-[acp]. Acetyl-CoA + Malonyl-[acyl-carrier protein] <=> Acetoacetyl-[acp] + CoA + CO2 (R10707, EC 2.3.1.180). Catalysed by 3-oxoacyl-[acyl-carrier-protein] synthase III: LPA65_02540, LPA65_06655.

[Further reactions]
Hexadecanoyl-[acp] => 3-Oxostearoyl-[acp]. Hexadecanoyl-[acp] + Malonyl-[acyl-carrier protein] <=> 3-Oxostearoyl-[acp] + Acyl-carrier protein + CO2 (R07762, EC 2.3.1.179). Catalysed by 3-oxoacyl-[acyl-carrier-protein] synthase II: fabF.
3-Oxostearoyl-[acp] => (3R)-3-Hydroxyoctadecanoyl-[acyl-carrier protein]. 3-Oxostearoyl-[acp] + NADPH + H+ <=> (3R)-3-Hydroxyoctadecanoyl-[acyl-carrier protein] + NADP+ (R07763, EC 1.1.1.100). Catalysed by 3-oxoacyl-[acyl-carrier protein] reductase: LPA65_00705, LPA65_06670, LPA65_11950.
(3R)-3-Hydroxyoctadecanoyl-[acyl-carrier protein] => (2E)-Octadecenoyl-[acp]. (3R)-3-Hydroxyoctadecanoyl-[acyl-carrier protein] <=> (2E)-Octadecenoyl-[acp] + H2O (R07764, EC 2.3.1.-, 4.2.1.-). Catalysed by 3-hydroxyacyl-[acyl-carrier-protein] dehydratase: fabZ, LPA65_06685.
(2E)-Octadecenoyl-[acp] => Octadecanoyl-[acyl-carrier protein]. (2E)-Octadecenoyl-[acp] + NADH + H+ <=> Octadecanoyl-[acyl-carrier protein] + NAD+ (R07765, EC 1.3.1.9). Catalysed by enoyl-[acyl-carrier protein] reductase I: fabI; enoyl-[acyl-carrier protein] reductase II: LPA65_03650.

[Modules complete in this genome]
Fatty acid biosynthesis, initiation (M00082)
Fatty acid biosynthesis, elongation (M00083)

[Related pathways]
Citrate cycle (TCA cycle)
